Terpenoid backbone biosynthesis in Sphingobacterium sp. ML3W
Subsystem of KBase model GCF_000747525.1, a genome-scale metabolic model of Sphingobacterium sp. ML3W. It holds 14 reactions and 8 genes.
The model file names no subsystems; reactions are grouped by the subsystem or pathway that their identifiers have in BiGG, VMH, KEGG or MetaCyc, so a group may be only a fragment of its pathway.

reaction | equation | compartment | EC | gene rule | PMID
rxn04996_c0: dimethyallyl diphosphate:NADP+ oxidoreductase | NADPH + H+ + 1-Hydroxy-2-methyl-2-butenyl 4-diphosphate -> H2O + NADP + DMAPP | cytosol | 1.17.1.2 | KO02_RS01815 | -
rxn00830_c0: Isopentenyl-diphosphate delta3-delta2-isomerase | Isopentenyldiphosphate <-> DMAPP | cytosol | 5.3.3.2 | KO02_RS16675 | -
rxn01213_c0: Dimethylallyl-diphosphate:isopentenyl-diphosphate | Isopentenyldiphosphate + DMAPP -> PPi + H+ + Geranyldiphosphate | cytosol | 2.5.1.1 | KO02_RS19105 | -
rxn01466_c0: Geranyl-diphosphate:isopentenyl-diphosphate geranyltrans-transferase | Isopentenyldiphosphate + Geranyldiphosphate -> PPi + H+ + Farnesyldiphosphate | cytosol | 2.5.1.10 | KO02_RS19105 | -
rxn01486_c0: trans,trans-Farnesyl-diphosphate:isopentenyl-diphosphate farnesyltranstransferase | Isopentenyldiphosphate + Farnesyldiphosphate -> PPi + H+ + Geranylgeranyl diphosphate | cytosol | 2.5.1.29 | KO02_RS19105 | -
rxn09345_c0: Undecaprenyl diphosphate synthase | 8 Isopentenyldiphosphate + Farnesyldiphosphate <-> 8 PPi + 8 H+ + Bactoprenyl diphosphate | cytosol | 2.5.1.31 | KO02_RS05535 | -
rxn13477_c0: (2E,6E)-farnesyl-diphosphate:isopentenyl-diphosphate farnesyltranstransferase (adding 3 isopentenyl units) | 3 Isopentenyldiphosphate + Farnesyldiphosphate -> 3 PPi + 3 H+ + all-trans-Hexaprenyl diphosphate | cytosol | 2.5.1.83 | - | -
rxn03958_c0: 1-Deoxy-D-xylulose-5-phosphate isomeroreductase | NADP + 2-C-methyl-D-erythritol4-phosphate <-> NADPH + H+ + 1-deoxy-D-xylulose5-phosphate | cytosol | 1.1.1.267 | KO02_RS07610 | -
rxn08352_c0: 1-hydroxy-2-methyl-2-(E)-butenyl 4-diphosphate reductase (dmpp) | NADH + H+ + 1-Hydroxy-2-methyl-2-butenyl 4-diphosphate -> H2O + NAD + DMAPP | cytosol | 1.17.1.2 | KO02_RS01815 | -
rxn08756_c0: isopentenyl-diphosphate:NAD+ oxidoreductase | NADH + H+ + 1-Hydroxy-2-methyl-2-butenyl 4-diphosphate -> H2O + NAD + Isopentenyldiphosphate | cytosol | 1.17.1.2 | KO02_RS01815 | -
rxn03907_c0: CTP: 2-C-Methyl-D-erythritol 4-phosphate cytidylyltransferase | CTP + 2-C-methyl-D-erythritol4-phosphate <-> PPi + 4--cytidine5-diphospho-2-C-methyl-D-erythritol | cytosol | 2.7.7.60 | KO02_RS06755 | -
rxn03908_c0: ATP:4-(Cytidine 5'-diphospho)-2-C-methyl-D-erythritol 2-phosphotransferase | ATP + 4--cytidine5-diphospho-2-C-methyl-D-erythritol <-> ADP + H+ + 2-phospho-4--cytidine5-diphospho-2-C-methyl-D-erythritol | cytosol | 2.7.1.148 | KO02_RS12315 | -
rxn03910_c0: 2-Phospho-4-(cytidine 5'-diphospho)-2-C-methyl-D-erythritol CMP-lyase (cyclizing) | 2-phospho-4--cytidine5-diphospho-2-C-methyl-D-erythritol <-> CMP + 2-C-methyl-D-erythritol2-4-cyclodiphosphate | cytosol | 4.6.1.12 | KO02_RS19400 | -
rxn04113_c0: isopentenyl-diphosphate:NAD(P)+ oxidoreductase | NADPH + H+ + 1-Hydroxy-2-methyl-2-butenyl 4-diphosphate -> H2O + NADP + Isopentenyldiphosphate | cytosol | 1.17.1.2 | KO02_RS01815 | -

Genes: KO02_RS01815, KO02_RS19105, KO02_RS07610, KO02_RS16675, KO02_RS19400, KO02_RS12315, KO02_RS06755, KO02_RS05535